Skeletal Muscle ['T3(81374)'] (ACabbia/tissueModels-distance): Triacylglycerol Synthesis
Organism: an organism or community that the file does not name
9 reactions and 24 genes.
The model file names no subsystems; reactions are grouped by the subsystem or pathway that their identifiers have in BiGG, VMH, KEGG or MetaCyc, so a group may be only a fragment of its pathway.

1. glycerol-3-phosphate acyltransferase (GPAM_hs)
   fatty acyl-CoA + sn-glycerol 3-phosphate(2-) -> 1-lysophosphatidic acid + coenzyme A(4-) + 2 proton  (cytoplasm)
   Genes: HGNC:24865 or HGNC:25193

2. 1-acylglycerol-3-phosphate O-acyltransferase 1 (AGPAT1)
   fatty acyl-CoA + 1-lysophosphatidic acid -> coenzyme A(4-) + 6 proton + phosphatidate(2-)  (cytoplasm)
   Genes: HGNC:20880 or HGNC:20885 or HGNC:20886 or HGNC:25193 or HGNC:324 or HGNC:325 or HGNC:326

3. phosphatidic acid phosphatase (PPAP)
   water + phosphatidate(2-) -> diglyceride + hydrogenphosphate  (cytoplasm)
   Genes: HGNC:9228 or HGNC:9229 or HGNC:9230

4. diacylglycerol acyltransferase (DGAT)
   fatty acyl-CoA + diglyceride -> coenzyme A(4-) + 4 proton + triglyceride  (cytoplasm)
   Genes: HGNC:16940 or HGNC:2843

5. lipase (LPS)
   water + triglyceride -> fatty acid anion + diglyceride + proton  (cytoplasm)
   Genes: HGNC:1848 or HGNC:18590 or HGNC:6619 or HGNC:6677

6. lipase (LPS2)
   diglyceride + water -> fatty acid anion + proton + monoglyceride  (cytoplasm)
   Genes: HGNC:1848 or HGNC:6677

7. lipase (LPS3)
   water + monoglyceride -> fatty acid anion + glycerol + proton  (cytoplasm)
   Genes: HGNC:17038

8. monoacylglycerol acyltransferase (MOGAT)
   fatty acyl-CoA + monoglyceride -> coenzyme A(4-) + diglyceride + 4 proton  (cytoplasm)
   Genes: HGNC:18210 or HGNC:23248

9. lipase (LPSe)
   water + triglyceride -> fatty acid anion + diglyceride + proton  (extracellular space)
   Genes: HGNC:6619 or HGNC:6622 or HGNC:6623 or HGNC:6677 or HGNC:9155 or HGNC:9156